CHOLESTEROL METABOLISM in an organism or community that the file does not name
Subsystem of reduced_model_S16 (LewisLabUCSD/iCHO3K), a genome-scale metabolic model of an organism or community that the file does not name. It holds 190 reactions and 34 genes.

1. C-4 sterol methyl oxidase (4,4-dimethylzymosterol)
   3 o2 + 3 H+ + 3 NADPH + 4 4 dimethylzymosterol c29h48o -> 4 h2o + 3 NADP+ + 4 methylzymosterol intermediate 1 c29h46o3  (endoplasmic reticulum)
   Genes: Msmo1 or Faxdc2

2. C-3 sterol dehydrogenase (4-methylzymosterol)
   NADP+ + 4 methylzymosterol intermediate 1 c29h46o3 <-> co2 + H+ + NADPH + 4 methylzymosterol intermediate 2 c28h44o  (endoplasmic reticulum)
   Genes: Nsdhl or LOC100768776

3. C-4 methyl sterol oxidase
   o2 + NADP+ + 4 methylzymosterol intermediate 2 c28h44o -> co2 + H+ + NADPH + 5alpha-Cholesta-8,24-dien-3-one  (endoplasmic reticulum)
   Genes: Nsdhl

4. C-3 sterol keto reductase (zymosterol)
   H+ + NADPH + 5alpha-Cholesta-8,24-dien-3-one -> NADP+ + zymosterol c27h44o  (endoplasmic reticulum)
   Genes: Hsd17b7

5. 24-dehydrocholesterol reductase [Precursor]
   zymosterol c27h44o + FADH2 -> FAD + 5alpha-cholest-8-en-3beta-ol  (endoplasmic reticulum)
   Genes: Dhcr24

6. 3-beta-hydroxysteroid-delta(8),delta(7)-isomerase, EC 5.3.3.5
   5alpha-cholest-8-en-3beta-ol <-> 5alpha-cholest-7-en-3beta-ol  (endoplasmic reticulum)
   Genes: Ebp

7. Lathosterol oxidase, EC 1.14.21.6
   o2 + H+ + NADPH + 5alpha-cholest-7-en-3beta-ol -> 2 h2o + NADP+ + cholesta-5,7-dien-3beta-ol  (endoplasmic reticulum)
   Genes: Sc5d or Cyp7a1

8. 7-dehydrocholesterol reductase, EC 1.3.1.21
   H+ + NADPH + cholesta-5,7-dien-3beta-ol -> NADP+ + chsterol c  (endoplasmic reticulum)
   Genes: Dhcr7

9. Acyl Coenzyme A:Cholesterol O-Acyltransferase
   chsterol c + lauroyl coenzyme a -> CoA + cholest-5-en-3beta-yl dodecanoate  (endoplasmic reticulum)
   Genes: Soat1 or Soat2

10. Steryl-Ester Acylhydrolase
   h2o + cholest-5-en-3beta-yl dodecanoate -> H+ + chsterol c + dodecanoic acid  (endoplasmic reticulum)
   Genes: Lipa or Cel

11. Acyl Coenzyme A:Cholesterol O-Acyltransferase
   chsterol c + tridecanoyl coenzyme a -> CoA + cholesterol-ester-tridec  (endoplasmic reticulum)
   Genes: Soat1 or Soat2

12. Steryl-Ester Acylhydrolase
   h2o + cholesterol-ester-tridec -> H+ + chsterol c + tridecanoic acid  (endoplasmic reticulum)
   Genes: Lipa or Cel

13. Acyl Coenzyme A:Cholesterol O-Acyltransferase
   chsterol c + myristoyl coenzyme a -> CoA + cholest-5-en-3beta-yl tetradecanoate  (endoplasmic reticulum)
   Genes: Soat1 or Soat2

14. Steryl-Ester Acylhydrolase
   h2o + cholest-5-en-3beta-yl tetradecanoate -> H+ + chsterol c + tetradecanoic acid  (endoplasmic reticulum)
   Genes: Lipa or Cel

15. Acyl Coenzyme A:Cholesterol O-Acyltransferase
   chsterol c + 9e-tetradecenoyl coenzyme a -> CoA + cholest-5-en-3b-yl (9z-tetradecenoate)  (endoplasmic reticulum)
   Genes: Soat1 or Soat2

16. Steryl-Ester Acylhydrolase
   h2o + cholest-5-en-3b-yl (9z-tetradecenoate) -> H+ + chsterol c + 9e-tetradecenoic acid (n-c14:1)  (endoplasmic reticulum)
   Genes: Lipa or Cel

17. Acyl Coenzyme A:Cholesterol O-Acyltransferase
   chsterol c + cis-7-tetradecenoyl-CoA -> CoA + cholesterol-ester-7-tetrade  (endoplasmic reticulum)
   Genes: Soat1 or Soat2

18. Steryl-Ester Acylhydrolase
   h2o + cholesterol-ester-7-tetrade -> H+ + chsterol c + 7z-tetradecenoic acid  (endoplasmic reticulum)
   Genes: Lipa or Cel

19. Acyl Coenzyme A:Cholesterol O-Acyltransferase
   chsterol c + (5Z)-tetradecenoyl-CoA(4-) -> CoA + cholesterol-ester-5-tetra  (endoplasmic reticulum)
   Genes: Soat1 or Soat2

20. Steryl-Ester Acylhydrolase
   h2o + cholesterol-ester-5-tetra -> H+ + chsterol c + 5z-tetradecenoic acid  (endoplasmic reticulum)
   Genes: Lipa or Cel

21. Acyl Coenzyme A:Cholesterol O-Acyltransferase
   chsterol c + pentadecanoyl coenzyme a -> CoA + cholest-5-en-3b-yl (pentadecanoate)  (endoplasmic reticulum)
   Genes: Soat1 or Soat2

22. Steryl-Ester Acylhydrolase
   h2o + cholest-5-en-3b-yl (pentadecanoate) -> H+ + chsterol c + pentadecanoic acid  (endoplasmic reticulum)
   Genes: Lipa or Cel

23. Acyl Coenzyme A:Cholesterol O-Acyltransferase
   chsterol c + 7z-hexadecenoyl coenzyme a -> CoA + cholesterol-ester-7-hexa  (endoplasmic reticulum)
   Genes: Soat1 or Soat2

24. Steryl-Ester Acylhydrolase
   h2o + cholesterol-ester-7-hexa -> H+ + chsterol c + 7z-hexadecenoic acid  (endoplasmic reticulum)
   Genes: Lipa or Cel

25. Acyl Coenzyme A:Cholesterol O-Acyltransferase
   chsterol c + heptadecanoyl coenzyme a -> CoA + cholest-5-en-3b-yl (heptadecanoate)  (endoplasmic reticulum)
   Genes: Soat1 or Soat2

26. Steryl-Ester Acylhydrolase
   h2o + cholest-5-en-3b-yl (heptadecanoate) -> H+ + chsterol c + margaric acid  (endoplasmic reticulum)
   Genes: Lipa or Cel

27. Acyl Coenzyme A:Cholesterol O-Acyltransferase
   chsterol c + 10z-heptadecenoyl coenzyme a -> CoA + cholest-5-en-3b-yl (9z-heptadecenoate)  (endoplasmic reticulum)
   Genes: Soat1 or Soat2

28. Steryl-Ester Acylhydrolase
   h2o + cholest-5-en-3b-yl (9z-heptadecenoate) -> H+ + chsterol c + 10z-heptadecenoic acid  (endoplasmic reticulum)
   Genes: Lipa or Cel

29. Acyl Coenzyme A:Cholesterol O-Acyltransferase
   chsterol c + 9z-heptadecenoyl coenzyme a -> CoA + cholesterol-ester-9-heptade  (endoplasmic reticulum)
   Genes: Soat1 or Soat2

30. Steryl-Ester Acylhydrolase
   h2o + cholesterol-ester-9-heptade -> H+ + chsterol c + 9z-heptadecenoic acid  (endoplasmic reticulum)
   Genes: Lipa or Cel

31. Acyl Coenzyme A:Cholesterol O-Acyltransferase
   chsterol c + 13z-octadecenoyl coenzyme a -> CoA + cholesterol-ester-13-octade  (endoplasmic reticulum)
   Genes: Soat1 or Soat2

32. Steryl-Ester Acylhydrolase
   h2o + cholesterol-ester-13-octade -> H+ + chsterol c + 13z-octadecenoic acid  (endoplasmic reticulum)
   Genes: Lipa or Cel

33. Acyl Coenzyme A:Cholesterol O-Acyltransferase
   chsterol c + cis-vaccenoyl CoA -> CoA + cholesterol-ester-cis-vac  (endoplasmic reticulum)
   Genes: Soat1 or Soat2

34. Steryl-Ester Acylhydrolase
   h2o + cholesterol-ester-cis-vac -> H+ + chsterol c + vaccenic acid  (endoplasmic reticulum)
   Genes: Lipa or Cel

35. Acyl Coenzyme A:Cholesterol O-Acyltransferase
   chsterol c + 9e-octadecenoic acid -> CoA + cholesterol-ester-9-octa  (endoplasmic reticulum)
   Genes: Soat1 or Soat2

36. Steryl-Ester Acylhydrolase
   h2o + cholesterol-ester-9-octa -> H+ + chsterol c + elaidic acid  (endoplasmic reticulum)
   Genes: Lipa or Cel

37. Acyl Coenzyme A:Cholesterol O-Acyltransferase
   chsterol c + 6Z,9Z-octadecadienoyl-CoA -> CoA + cholesterol-ester-6,9-octa  (endoplasmic reticulum)
   Genes: Soat1 or Soat2

38. Steryl-Ester Acylhydrolase
   h2o + cholesterol-ester-6,9-octa -> H+ + chsterol c + linoelaidic acid (all trans c18:2)  (endoplasmic reticulum)
   Genes: Lipa or Cel

39. Acyl Coenzyme A:Cholesterol O-Acyltransferase
   chsterol c + nonadecanoyl coenzyme a -> CoA + cholest-5-en-3beta-yl nonadecanoate  (endoplasmic reticulum)
   Genes: Soat1 or Soat2

40. Steryl-Ester Acylhydrolase
   h2o + cholest-5-en-3beta-yl nonadecanoate -> H+ + chsterol c + nonadecanoic acid  (endoplasmic reticulum)
   Genes: Lipa or Cel

41. Acyl Coenzyme A:Cholesterol O-Acyltransferase
   chsterol c + arachidyl coenzyme a -> CoA + cholest-5-en-3beta-yl eicosanoate  (endoplasmic reticulum)
   Genes: Soat1 or Soat2

42. Steryl-Ester Acylhydrolase
   h2o + cholest-5-en-3beta-yl eicosanoate -> H+ + chsterol c + arachidic acid  (endoplasmic reticulum)
   Genes: Lipa or Cel

43. Acyl Coenzyme A:Cholesterol O-Acyltransferase
   chsterol c + 13z-eicosenoyl coenzyme a -> CoA + cholesterol-ester-13-eicose  (endoplasmic reticulum)
   Genes: Soat1 or Soat2

44. Steryl-Ester Acylhydrolase
   h2o + cholesterol-ester-13-eicose -> H+ + chsterol c + 13z-eicosenoic acid  (endoplasmic reticulum)
   Genes: Lipa or Cel

45. Acyl Coenzyme A:Cholesterol O-Acyltransferase
   chsterol c + 11-cis-eicosenoyl-coa -> CoA + cholest-5-en-3beta-yl (11z-eicosenoate)  (endoplasmic reticulum)
   Genes: Soat1 or Soat2

46. Steryl-Ester Acylhydrolase
   h2o + cholest-5-en-3beta-yl (11z-eicosenoate) -> H+ + chsterol c + 11-cis-eicosenoate  (endoplasmic reticulum)
   Genes: Lipa or Cel

47. Acyl Coenzyme A:Cholesterol O-Acyltransferase
   chsterol c + 9z-eicosenoyl coenzyme a -> CoA + cholesterol-ester-9-eicose  (endoplasmic reticulum)
   Genes: Soat1 or Soat2

48. Steryl-Ester Acylhydrolase
   h2o + cholesterol-ester-9-eicose -> H+ + chsterol c + 9z-eicosenoic acid  (endoplasmic reticulum)
   Genes: Lipa or Cel

49. Acyl Coenzyme A:Cholesterol O-Acyltransferase
   chsterol c + 8z,11z-eicosadienoyl coenzyme a -> CoA + cholesterol-ester-8,11-eico  (endoplasmic reticulum)
   Genes: Soat1 or Soat2

50. Steryl-Ester Acylhydrolase
   h2o + cholesterol-ester-8,11-eico -> H+ + chsterol c + 8z,11z-eicosadienoic acid  (endoplasmic reticulum)
   Genes: Lipa or Cel

51. Acyl Coenzyme A:Cholesterol O-Acyltransferase
   chsterol c + 5z,8z,11z-eicosatrienoyl coenzyme a -> CoA + cholesterol-ester-5,8,11-eico  (endoplasmic reticulum)
   Genes: Soat1 or Soat2

52. Steryl-Ester Acylhydrolase
   h2o + cholesterol-ester-5,8,11-eico -> chsterol c + 5z,8z,11z-eicosatrienoic acid  (endoplasmic reticulum)
   Genes: Lipa or Cel

53. Acyl Coenzyme A:Cholesterol O-Acyltransferase
   chsterol c + heneicosanoyl coenzyme a -> CoA + cholesterol-ester-heneico  (endoplasmic reticulum)
   Genes: Soat1 or Soat2

54. Steryl-Ester Acylhydrolase
   h2o + cholesterol-ester-heneico -> H+ + chsterol c + heneicosanoic acid  (endoplasmic reticulum)
   Genes: Lipa or Cel

55. Acyl Coenzyme A:Cholesterol O-Acyltransferase
   chsterol c + docosanoyl coenzyme a -> CoA + cholest-5-en-3beta-yl docosanoate  (endoplasmic reticulum)
   Genes: Soat1 or Soat2

56. Steryl-Ester Acylhydrolase
   h2o + cholest-5-en-3beta-yl docosanoate -> H+ + chsterol c + docosanoic acid  (endoplasmic reticulum)
   Genes: Lipa or Cel

57. Acyl Coenzyme A:Cholesterol O-Acyltransferase
   chsterol c + Docosenoyl-CoA -> CoA + cholest-5-en-3b-yl (13z-docosenoate)  (endoplasmic reticulum)
   Genes: Soat1 or Soat2

58. Steryl-Ester Acylhydrolase
   h2o + cholest-5-en-3b-yl (13z-docosenoate) -> H+ + chsterol c + 13-docosenoate  (endoplasmic reticulum)
   Genes: Lipa or Cel

59. Acyl Coenzyme A:Cholesterol O-Acyltransferase
   chsterol c + 11z-docosenoyl coenzyme a -> CoA + cholesterol-ester-11-docose  (endoplasmic reticulum)
   Genes: Soat1 or Soat2

60. Steryl-Ester Acylhydrolase
   h2o + cholesterol-ester-11-docose -> H+ + chsterol c + 11z-docosenoic acid  (endoplasmic reticulum)
   Genes: Lipa or Cel

61. Acyl Coenzyme A:Cholesterol O-Acyltransferase
   chsterol c + tricosanoyl coenzyme a -> CoA + cholesterol-ester-trico  (endoplasmic reticulum)
   Genes: Soat1 or Soat2

62. Steryl-Ester Acylhydrolase
   h2o + cholesterol-ester-trico -> H+ + chsterol c + tricosanoic acid  (endoplasmic reticulum)
   Genes: Lipa or Cel

63. Acyl Coenzyme A:Cholesterol O-Acyltransferase
   chsterol c + Lignoceroyl coenzyme A -> CoA + cholesterol-ester-tetraco  (endoplasmic reticulum)
   Genes: Soat1 or Soat2

64. Steryl-Ester Acylhydrolase
   h2o + cholesterol-ester-tetraco -> H+ + chsterol c + lignocerate  (endoplasmic reticulum)
   Genes: Lipa or Cel

65. Acyl Coenzyme A:Cholesterol O-Acyltransferase
   chsterol c + nervonyl coenzyme a -> CoA + cholest-5-en-3beta-yl (15z-tetracosenoate)  (endoplasmic reticulum)
   Genes: Soat1 or Soat2

66. Steryl-Ester Acylhydrolase
   h2o + cholest-5-en-3beta-yl (15z-tetracosenoate) -> H+ + chsterol c + nervonic acid  (endoplasmic reticulum)
   Genes: Lipa or Cel

67. Acyl Coenzyme A:Cholesterol O-Acyltransferase
   chsterol c + hexacosanoyl coa n c260coa c47h82n7o17p3s -> CoA + cholesterol-ester-hexacosa  (endoplasmic reticulum)
   Genes: Soat1 or Soat2

68. Steryl-Ester Acylhydrolase
   h2o + cholesterol-ester-hexacosa -> H+ + chsterol c + Hexacosanoic acid  (endoplasmic reticulum)
   Genes: Lipa or Cel

69. Acyl Coenzyme A:Cholesterol O-Acyltransferase
   chsterol c + 17z-hexacosenoyl coenzyme a -> CoA + cholesterol-ester-hexecose  (endoplasmic reticulum)
   Genes: Soat1 or Soat2

70. Steryl-Ester Acylhydrolase
   h2o + cholesterol-ester-hexecose -> H+ + chsterol c + 17z-hexacosenoic acid  (endoplasmic reticulum)
   Genes: Lipa or Cel

71. Acyl Coenzyme A:Cholesterol O-Acyltransferase
   chsterol c + stearidonyl coenzyme a -> CoA + cholesterol-ester-6,9,12,15-octa  (endoplasmic reticulum)
   Genes: Soat1 or Soat2

72. Steryl-Ester Acylhydrolase
   h2o + cholesterol-ester-6,9,12,15-octa -> H+ + chsterol c + stearidonic acid c18:4, n-3  (endoplasmic reticulum)
   Genes: Lipa or Cel

73. Acyl Coenzyme A:Cholesterol O-Acyltransferase
   chsterol c + eicosatetranoyl coenzyme a -> CoA + cholesterol-ester-8,11,14,17-eico  (endoplasmic reticulum)
   Genes: Soat1 or Soat2

74. Steryl-Ester Acylhydrolase
   h2o + cholesterol-ester-8,11,14,17-eico -> H+ + chsterol c + omega-3-arachidonic acid  (endoplasmic reticulum)
   Genes: Lipa or Cel

75. Acyl Coenzyme A:Cholesterol O-Acyltransferase
   chsterol c + timnodonyl coenzyme a -> CoA + Cholest-5-En-3Beta-Yl (5Z,8Z,11Z,14Z,17Z-Eicosapentaenoate)  (endoplasmic reticulum)
   Genes: Soat1 or Soat2

76. Steryl-Ester Acylhydrolase
   h2o + Cholest-5-En-3Beta-Yl (5Z,8Z,11Z,14Z,17Z-Eicosapentaenoate) -> H+ + chsterol c + 5,8,11,14,17-eicosapentenoic acid  (endoplasmic reticulum)
   Genes: Lipa or Cel

77. Acyl Coenzyme A:Cholesterol O-Acyltransferase
   chsterol c + clupanodonyl coa -> CoA + cholest-5-en-3beta-yl (7z,10z,13z,16z,19z-docosapentaenoate)  (endoplasmic reticulum)
   Genes: Soat1 or Soat2

78. Steryl-Ester Acylhydrolase
   h2o + cholest-5-en-3beta-yl (7z,10z,13z,16z,19z-docosapentaenoate) -> H+ + chsterol c + docosapentaenoic acid  (endoplasmic reticulum)
   Genes: Lipa or Cel

79. Acyl Coenzyme A:Cholesterol O-Acyltransferase
   chsterol c + tetracosapentaenoyl coenzyme a, n-3 -> CoA + cholesterol-ester-9,12,15,18,21-tetra  (endoplasmic reticulum)
   Genes: Soat1 or Soat2

80. Steryl-Ester Acylhydrolase
   h2o + cholesterol-ester-9,12,15,18,21-tetra -> H+ + chsterol c + 9z,12z,15z,18z,21z-tetracosapentaenoic acid  (endoplasmic reticulum)
   Genes: Lipa or Cel

81. Acyl Coenzyme A:Cholesterol O-Acyltransferase
   chsterol c + tetracosahexaenoyl coenzyme a -> CoA + cholesterol-ester-6,9,12,15,18,21-tetra  (endoplasmic reticulum)
   Genes: Soat1 or Soat2

82. Steryl-Ester Acylhydrolase
   h2o + cholesterol-ester-6,9,12,15,18,21-tetra -> H+ + chsterol c + 6z,9z,12z,15z,18z,21z-tetracosahexaenoic acid  (endoplasmic reticulum)
   Genes: Lipa or Cel

83. Acyl Coenzyme A:Cholesterol O-Acyltransferase
   chsterol c + cervonyl coenzyme a -> CoA + Cholest-5-En-3Beta-Yl (4Z,7Z,10Z,13Z,16Z,19Z-Docosahexaenoate)  (endoplasmic reticulum)
   Genes: Soat1 or Soat2

84. Steryl-Ester Acylhydrolase
   h2o + Cholest-5-En-3Beta-Yl (4Z,7Z,10Z,13Z,16Z,19Z-Docosahexaenoate) -> H+ + chsterol c + cervonic acid, c22:6 n-3  (endoplasmic reticulum)
   Genes: Lipa or Cel

85. Acyl Coenzyme A:Cholesterol O-Acyltransferase
   chsterol c + 11z,14z,17z-eicosatrienoyl coenzyme a -> CoA + cholesterol-ester-11,14,17-eico  (endoplasmic reticulum)
   Genes: Soat1 or Soat2

86. Steryl-Ester Acylhydrolase
   h2o + cholesterol-ester-11,14,17-eico -> H+ + chsterol c + 11z,14z,17z-eicosatrienoic acid  (endoplasmic reticulum)
   Genes: Lipa or Cel

87. Acyl Coenzyme A:Cholesterol O-Acyltransferase
   chsterol c + 13z,16z,19z-docosatrienoyl coenzyme a -> CoA + cholesterol-ester-13,16,19-doco  (endoplasmic reticulum)
   Genes: Soat1 or Soat2

88. Steryl-Ester Acylhydrolase
   h2o + cholesterol-ester-13,16,19-doco -> H+ + chsterol c + 13z,16z,19z-docosatrienoic acid  (endoplasmic reticulum)
   Genes: Lipa or Cel

89. Acyl Coenzyme A:Cholesterol O-Acyltransferase
   chsterol c + dihomo-gamma-linolenyl coenzyme a -> CoA + cholest-5-en-3beta-yl (8z,11z,14z-eicosatrienoate)  (endoplasmic reticulum)
   Genes: Soat1 or Soat2

90. Steryl-Ester Acylhydrolase
   h2o + cholest-5-en-3beta-yl (8z,11z,14z-eicosatrienoate) -> H+ + chsterol c + dihomo-gamma-linolenic acid (n-6)  (endoplasmic reticulum)
   Genes: Lipa or Cel

91. Acyl Coenzyme A:Cholesterol O-Acyltransferase
   chsterol c + adrenyl coenzyme a -> CoA + cholest-5-en-3beta-yl (7z,10z,13z,16z-docosatetraenoate)  (endoplasmic reticulum)
   Genes: Soat1 or Soat2

92. Steryl-Ester Acylhydrolase
   h2o + cholest-5-en-3beta-yl (7z,10z,13z,16z-docosatetraenoate) -> H+ + chsterol c + adrenic acid  (endoplasmic reticulum)
   Genes: Lipa or Cel

93. Acyl Coenzyme A:Cholesterol O-Acyltransferase
   chsterol c + tetracosatetraenoyl coenzyme a -> CoA + cholesterol-ester-9,12,15,18-tetraco  (endoplasmic reticulum)
   Genes: Soat1 or Soat2

94. Steryl-Ester Acylhydrolase
   h2o + cholesterol-ester-9,12,15,18-tetraco -> H+ + chsterol c + 9z,12z,15z,18z-tetracosatetraenoic acid  (endoplasmic reticulum)
   Genes: Lipa or Cel

95. Acyl Coenzyme A:Cholesterol O-Acyltransferase
   chsterol c + tetracosapentaenoyl coenzyme a, n-6 -> CoA + cholesterol-ester-6,9,12,15,18-tetraco  (endoplasmic reticulum)
   Genes: Soat1 or Soat2

96. Steryl-Ester Acylhydrolase
   h2o + cholesterol-ester-6,9,12,15,18-tetraco -> H+ + chsterol c + 6z,9z,12z,15z,18z-tetracosapentaenoic acid  (endoplasmic reticulum)
   Genes: Lipa or Cel

97. Acyl Coenzyme A:Cholesterol O-Acyltransferase
   chsterol c + docosa-4,7,10,13,16-pentaenoyl coenzyme a -> CoA + cholesterol-ester-4,7,10,13,16-docosa  (endoplasmic reticulum)
   Genes: Soat1 or Soat2

98. Steryl-Ester Acylhydrolase
   h2o + cholesterol-ester-4,7,10,13,16-docosa -> H+ + chsterol c + (4z,7z,10z,13z,16z)-docosa-4,7,10,13,16-pentaenoic acid  (endoplasmic reticulum)
   Genes: Lipa or Cel

99. Acyl Coenzyme A:Cholesterol O-Acyltransferase
   chsterol c + (11z,14z)-icosadienoyl coenzyme a -> CoA + cholest-5-en-3beta-yl (11z,14z-eicosadienoate)  (endoplasmic reticulum)
   Genes: Soat1 or Soat2

100. Steryl-Ester Acylhydrolase
   h2o + cholest-5-en-3beta-yl (11z,14z-eicosadienoate) -> H+ + chsterol c + 11z,14z-eicosadienoic acid  (endoplasmic reticulum)
   Genes: Lipa or Cel

101. Acyl Coenzyme A:Cholesterol O-Acyltransferase
   chsterol c + 13z,16z-docosadienoyl coenzyme a -> CoA + cholest-5-en-3beta-yl (13z,16z-docosadienoate)  (endoplasmic reticulum)
   Genes: Soat1 or Soat2

102. Steryl-Ester Acylhydrolase
   h2o + cholest-5-en-3beta-yl (13z,16z-docosadienoate) -> H+ + chsterol c + 13z,16z-docosadienoic acid  (endoplasmic reticulum)
   Genes: Lipa or Cel

103. lanosterol D24-reductase Biosynthesis of steroids EC:1.3.1.72
   NADP+ + 5alpha-cholest-7-en-3beta-ol <-> H+ + NADPH + 5alpha-cholesta-7,24-dien-3beta-ol  (endoplasmic reticulum)
   Genes: Dhcr24

104. 24-dehydrocholesterol reductase [Precursor]
   FADH2 + 5alpha-cholesta-7,24-dien-3beta-ol -> FAD + 5alpha-cholest-7-en-3beta-ol  (endoplasmic reticulum)
   Genes: Dhcr24 or Cyp7a1

105. 5Alpha-Cholest-7-En-3Beta-Ol Delta7-Delta8-Isomerase
   5alpha-cholest-7-en-3beta-ol <-> 5alpha-cholest-8-en-3beta-ol  (endoplasmic reticulum)
   Genes: Ebp

106. 24-dehydrocholesterol reductase (NADPH), EC 1.3.1.72
   H+ + NADPH + zymosterol c27h44o <-> NADP+ + 5alpha-cholest-8-en-3beta-ol  (endoplasmic reticulum)
   Genes: Dhcr24

107. Lathosterol oxidase
   o2 + H+ + NADPH + 5alpha-cholesta-7,24-dien-3beta-ol -> 2 h2o + NADP+ + 7-dehydrodesmosterol  (endoplasmic reticulum)
   Genes: Sc5d

108. 7-dehydrocholesterol reductase, EC 1.3.1.21
   H+ + NADPH + 7-dehydrodesmosterol -> NADP+ + desmosterol; 3beta-cholesta-5,24-dien-3-ol  (endoplasmic reticulum)
   Genes: Dhcr7

109. 24-dehydrocholesterol reductase [Precursor]
   FADH2 + desmosterol; 3beta-cholesta-5,24-dien-3-ol -> FAD + chsterol c  (endoplasmic reticulum)
   Genes: Dhcr24

110. 3-beta-hydroxysteroid-delta(8),delta(7)-isomerase, EC 5.3.3.5
   zymosterol c27h44o -> 5alpha-cholesta-7,24-dien-3beta-ol  (endoplasmic reticulum)
   Genes: Ebp

111. C-4 methyl sterol oxidase
   o2 + NAD+ + 4 methylzymosterol intermediate 2 c28h44o -> co2 + H+ + NADH + 5alpha-Cholesta-8,24-dien-3-one  (endoplasmic reticulum)
   Genes: Msmo1 or Nsdhl or Faxdc2

112. C-3 sterol dehydrogenase (4-methylzymosterol), EC 5.3.3.1
   NAD+ + 4 methylzymosterol intermediate 1 c29h46o3 -> co2 + H+ + NADH + 4 methylzymosterol intermediate 2 c28h44o  (endoplasmic reticulum)
   Genes: Nsdhl or LOC100768776

113. Dimethylallyltranstransferase, EC 2.5.1.1
   dimethylallyl diphosphate + isopentenyl diphosphate -> diphosphate + geranyl diphosphate  (cytosol)
   Genes: Ggps1

114. GAUGE-R02003
   isopentenyl diphosphate [cytosol] + geranyl diphosphate [cytosol] <-> diphosphate [mitochondrion] + farnesyl diphosphate [cytosol]
   Genes: Fdps or Ggps1

115. Farnesyl-Diphosphate:Farnesyl-Diphosphate Farnesyltransferase
   diphosphate + presqualene diphosphate <-> 2 farnesyl diphosphate  (cytosol)
   Genes: Fdft1

116. RE3372
   dimethylallyl diphosphate + farnesyl diphosphate <-> diphosphate + trans,trans,cis-geranyl-geranyl-pp  (cytosol)

117. farnesyltranstransferase, EC 2.5.1.29
   isopentenyl diphosphate + farnesyl diphosphate -> diphosphate + trans,trans,cis-geranyl-geranyl-pp  (cytosol)
   Genes: Ggps1

118. Geranyltranstransferase, EC 2.5.1.10
   isopentenyl diphosphate + geranyl diphosphate -> diphosphate + farnesyl diphosphate  (cytosol)
   Genes: Ggps1

119. Hydroxymethylglutaryl CoA reductase (ir), EC 1.1.1.34
   2 H+ + 2 NADPH + hydroxymethylglutaryl coa c27h39n7o20p3s -> CoA + 2 NADP+ + (r)-mevalonate; 3,5-dihydroxy-3-methylvaleric acid  (peroxisome)
   Genes: Hmgcr

120. mevalonate kinase (atp), EC 2.7.1.36
   atp c10h12n5o13p3 + (r)-mevalonate; 3,5-dihydroxy-3-methylvaleric acid -> H+ + adp c10h12n5o10p2 + r 5 phosphomevalonate c6h10o7p  (peroxisome)
   Genes: Mvk

121. phosphomevalonate kinase, EC 2.7.4.2
   atp c10h12n5o13p3 + r 5 phosphomevalonate c6h10o7p -> r 5 diphosphomevalonate c6h10o10p2 + adp c10h12n5o10p2  (peroxisome)
   Genes: Pmvk

122. diphosphomevalonate decarboxylase, EC 4.1.1.33
   r 5 diphosphomevalonate c6h10o10p2 + atp c10h12n5o13p3 -> co2 + isopentenyl diphosphate + adp c10h12n5o10p2 + phosphate  (peroxisome)
   Genes: Mvd

123. dimethylallyltranstransferase, EC 2.5.1.1
   dimethylallyl diphosphate + isopentenyl diphosphate -> geranyl diphosphate + diphosphate  (peroxisome)
   Genes: Fdps

124. geranyltranstransferase, EC 2.5.1.10
   isopentenyl diphosphate + geranyl diphosphate -> diphosphate + farnesyl diphosphate  (peroxisome)
   Genes: Fdps

125. isopentenyl-diphosphate D-isomerase, EC 5.3.3.2
   isopentenyl diphosphate <-> dimethylallyl diphosphate  (peroxisome)
   Genes: Idi1 or Idi2

126. Hydroxymethylglutaryl CoA synthase (ir)
   h2o + acetyl-coa + acetoacetyl-coa -> H+ + CoA + hydroxymethylglutaryl coa c27h39n7o20p3s  (cytosol)
   Genes: Hmgcs1

127. (R)-Mevalonate:NADP+ Oxidoreductase (Coa Acylating)
   2 NADP+ + CoA + (r)-mevalonate; 3,5-dihydroxy-3-methylvaleric acid <-> 2 H+ + 2 NADPH + hydroxymethylglutaryl coa c27h39n7o20p3s  (cytosol)
   Genes: Hmgcr

128. hydroxymethylglutaryl-CoA lyase, EC 4.1.3.4
   hydroxymethylglutaryl coa c27h39n7o20p3s -> acetyl-coa + acetoacetate  (peroxisome)
   Genes: Hmgcl

129. acetyl-CoA C-acetyltransferase, mitochondrial, EC 2.3.1.9
   2 acetyl-coa -> CoA + acetoacetyl-coa  (peroxisome)
   Genes: Acat1

130. (S)-3-Hydroxy-3-methylglutaryl-CoA acetoacetyl-CoA-lyase (CoA-acetylating) Synthesis and degradation of ketone bodies / Valine, leucine and isoleucine degradation / Butanoate metabolism EC:2.3.3.10
   H+ + CoA + hydroxymethylglutaryl coa c27h39n7o20p3s <-> h2o + acetyl-coa + acetoacetyl-coa  (peroxisome)
   Genes: Hmgcs1

131. Presqualene-Diphosphate Diphosphate-Lyase (Reducing, Squalene-Forming)
   H+ + NADPH + presqualene diphosphate -> diphosphate + NADP+ + squalene  (cytosol)
   Genes: Fdft1

132. Squalene, NADPH:Oxygen Oxidoreductase (2, 3-Epoxidizing)
   H+ + o2 + NADPH + squalene -> h2o + NADP+ + squalene 2,3-epoxide  (cytosol)
   Genes: Sqle

133. (S)-2, 3-Epoxysqualene Mutase (Cyclizing, Lanosterol-Forming)
   squalene 2,3-epoxide -> lanosterol  (cytosol)
   Genes: Lss

134. Sterol 14Alpha-Demethylase
   H+ + o2 + NADPH + lanosterol -> h2o + NADP+ + 4,4-dimethyl-14alpha-hydroxymethyl-5alpha-cholesta-8,24-dien-3beta-ol  (cytosol)
   Genes: LOC100762189

135. Sterol 14Alpha-Demethylase
   H+ + o2 + NADPH + 4,4-dimethyl-14alpha-hydroxymethyl-5alpha-cholesta-8,24-dien-3beta-ol -> 2 h2o + NADP+ + 4,4-dimethyl-14alpha-formyl-5alpha-cholesta-8,24-dien-3beta-ol  (cytosol)
   Genes: LOC100762189

136. Sterol 14Alpha-Demethylase
   o2 + NADPH + 4,4-dimethyl-14alpha-formyl-5alpha-cholesta-8,24-dien-3beta-ol -> h2o + formate + NADP+ + 4,4-dimethyl-5alpha-cholesta-8,14,24-trien-3beta-ol  (cytosol)
   Genes: LOC100762189

137. 4, 4-Dimethyl-5A-Cholesta-8, 24-Dien-3B-Ol:NADP+ D14-Oxidoreductase
   H+ + NADPH + 4,4-dimethyl-5alpha-cholesta-8,14,24-trien-3beta-ol -> NADP+ + 14-demethyllanosterol  (cytosol)
   Genes: Lbr or Tm7sf2

138. Methylsterol Monooxygenase
   H+ + o2 + NADPH + 14-demethyllanosterol -> h2o + NADP+ + 4'-hydroxymethyl-4'-methyl-5'-cholesta-8,24-dien-3'-ol  (cytosol)
   Genes: Msmo1 or Faxdc2

139. Methylsterol Monooxygenase
   H+ + o2 + NADPH + 4'-hydroxymethyl-4'-methyl-5'-cholesta-8,24-dien-3'-ol -> 2 h2o + NADP+ + 4'-formyl-4'-methyl-5'-cholesta-8,24-dien-3'-ol  (cytosol)
   Genes: Msmo1 or Faxdc2

140. Methylsterol Monooxygenase
   H+ + o2 + NADPH + 4'-formyl-4'-methyl-5'-cholesta-8,24-dien-3'-ol -> h2o + NADP+ + 4alpha-methylzymosterol-4-carboxylate  (cytosol)
   Genes: Msmo1 or Faxdc2

141. 3Beta-Hydroxysteroid-4Alpha-Carboxylate 3-Dehydrogenase (Decarboxylating)
   NADP+ + 4alpha-methylzymosterol-4-carboxylate -> H+ + co2 + NADPH + 3-keto-4-methylzymosterol  (cytosol)
   Genes: Nsdhl

142. 3Beta-Hydroxysteroid 3-Dehydrogenase
   H+ + NADPH + 3-keto-4-methylzymosterol <-> NADP+ + 4alpha-methylzymosterol  (cytosol)
   Genes: Hsd17b7

143. Methylsterol Monooxygenase
   H+ + o2 + NADPH + 4alpha-methylzymosterol -> h2o + NADP+ + 4'-hydroxymethyl-5'-cholesta-8,24-dien-3'-ol  (cytosol)
   Genes: Msmo1 or Faxdc2

144. Methylsterol Monooxygenase
   H+ + o2 + NADPH + 4'-hydroxymethyl-5'-cholesta-8,24-dien-3'-ol -> 2 h2o + NADP+ + 4'-formyl-5'-cholesta-8,24-dien-3'-ol  (cytosol)
   Genes: Msmo1 or Faxdc2

145. Methylsterol Monooxygenase
   H+ + o2 + NADPH + 4'-formyl-5'-cholesta-8,24-dien-3'-ol -> h2o + NADP+ + 4'-carboxy-5'-cholesta-8,24-dien-3'-ol  (cytosol)
   Genes: Msmo1 or Faxdc2

146. 3Beta-Hydroxysteroid-4Alpha-Carboxylate 3-Dehydrogenase (Decarboxylating)
   NADP+ + 4'-carboxy-5'-cholesta-8,24-dien-3'-ol -> H+ + co2 + NADPH + 5alpha-Cholesta-8,24-dien-3-one  (cytosol)
   Genes: Nsdhl

147. 3Beta-Hydroxysteroid 3-Dehydrogenase
   H+ + NADPH + 5alpha-Cholesta-8,24-dien-3-one -> NADP+ + zymosterol c27h44o  (cytosol)
   Genes: Hsd17b7

148. Cholestenol Delta-Isomerase
   zymosterol c27h44o -> 5alpha-cholesta-7,24-dien-3beta-ol  (cytosol)
   Genes: Ebp

149. HMR 1516
   H+ + o2 + NADPH + 5alpha-cholesta-7,24-dien-3beta-ol -> 2 h2o + NADP+ + 7-dehydrodesmosterol  (cytosol)
   Genes: Sc5d

150. GapFill-R07507
   H+ + NADPH + 7-dehydrodesmosterol <-> NADP+ + cholesta-5,7-dien-3beta-ol  (cytosol)
   Genes: Dhcr24

151. Cholesterol:NADP+ Delta7-Oxidoreductase
   H+ + NADPH + cholesta-5,7-dien-3beta-ol -> NADP+ + chsterol c  (cytosol)
   Genes: Dhcr7

152. esterification of cholesterol to cholesterol ester within enterocytes
   chsterol c + rtotalcoa c -> CoA + cholesterol ester  (cytosol)
   Genes: Soat1 or Soat2

153. sterol O-acyltransferase (acyl-Coenzyme A: cholesterol acyltransferase) 1
   chsterol c + R group 1 Coenzyme A -> CoA + cholesterol ester  (cytosol)
   Genes: Soat1 or Soat2

154. sterol O-acyltransferase (acyl-Coenzyme A: cholesterol acyltransferase) 1
   chsterol c + r group 2 coenzyme a -> CoA + cholesterol ester  (cytosol)
   Genes: Soat1 or Soat2

155. RE2410, EC 1.3.1.21
   H+ + NADPH + 7-dehydrodesmosterol <-> NADP+ + desmosterol; 3beta-cholesta-5,24-dien-3-ol  (cytosol)

156. Cholesterol:NADP+ Delta24-Oxidoreductase
   H+ + NADPH + desmosterol; 3beta-cholesta-5,24-dien-3-ol -> NADP+ + chsterol c  (cytosol)
   Genes: Dhcr24

157. 3Beta-Hydroxysteroid-4Alpha-Carboxylate 3-Dehydrogenase (Decarboxylating)
   NAD+ + 4alpha-methylzymosterol-4-carboxylate -> H+ + NADH + co2 + 3-keto-4-methylzymosterol  (cytosol)
   Genes: Nsdhl

158. Cytochrome P450 Lanosterol 14-Alpha-Demethylase (NADP)
   2 H+ + 3 o2 + 3 NADPH + lanosterol -> 4 h2o + formate + 3 NADP+ + 4,4-dimethyl-5alpha-cholesta-8,14,24-trien-3beta-ol  (cytosol)
   Genes: LOC100762189

159. RE2407C
   H+ + NADPH + lanosterol <-> NADP+ + 24,25-dihydrolanosterol  (cytosol)

160. Sterol 14Alpha-Demethylase
   H+ + o2 + NADPH + 24,25-dihydrolanosterol -> h2o + NADP+ + 4,4-dimethyl-14alpha-hydroxymethyl-5alpha-cholest-8-en-3beta-ol  (cytosol)
   Genes: LOC100762189

161. Sterol 14Alpha-Demethylase
   H+ + o2 + NADPH + 4,4-dimethyl-14alpha-hydroxymethyl-5alpha-cholest-8-en-3beta-ol -> 2 h2o + NADP+ + 4,4-dimethyl-14alpha-formyl-5alpha-cholest-8-en-3beta-ol  (cytosol)
   Genes: LOC100762189

162. Sterol 14Alpha-Demethylase
   o2 + NADPH + 4,4-dimethyl-14alpha-formyl-5alpha-cholest-8-en-3beta-ol -> h2o + formate + NADP+ + 4,4-dimethyl-5alpha-cholesta-8,14-dien-3beta-ol  (cytosol)
   Genes: LOC100762189

163. Delta14-Sterol Reductase
   H+ + NADPH + 4,4-dimethyl-5alpha-cholesta-8,14-dien-3beta-ol -> NADP+ + 4,4-dimethylcholesta-8(9)-en-3beta-ol  (cytosol)
   Genes: Lbr or Tm7sf2

164. Methylsterol Monooxygenase
   H+ + o2 + NADPH + 4,4-dimethylcholesta-8(9)-en-3beta-ol -> h2o + NADP+ + 4'-hydroxymethyl-4'-methyl-5'-cholesta-8-en-3'-ol  (cytosol)
   Genes: Msmo1 or Faxdc2

165. Methylsterol Monooxygenase
   H+ + o2 + NADPH + 4'-hydroxymethyl-4'-methyl-5'-cholesta-8-en-3'-ol -> 2 h2o + NADP+ + 4'-formyl-4'-methyl-5'-cholesta-8-en-3'-ol  (cytosol)
   Genes: Msmo1 or Faxdc2

166. Methylsterol Monooxygenase
   H+ + o2 + NADPH + 4'-formyl-4'-methyl-5'-cholesta-8-en-3'-ol -> h2o + NADP+ + 4'-carboxy-4'-methyl-5'-cholesta-8-en-3'-ol  (cytosol)
   Genes: Msmo1 or Faxdc2

167. 3Beta-Hydroxysteroid-4Alpha-Carboxylate 3-Dehydrogenase (Decarboxylating)
   NADP+ + 4'-carboxy-4'-methyl-5'-cholesta-8-en-3'-ol -> H+ + co2 + NADPH + 4'-methyl-5'-cholesta-8-en-3-one  (cytosol)
   Genes: Nsdhl

168. 3Beta-Hydroxysteroid 3-Dehydrogenase
   H+ + NADPH + 4'-methyl-5'-cholesta-8-en-3-one -> NADP+ + 4'-methyl-cholesta-8-enol  (cytosol)
   Genes: Hsd17b7

169. Methylsterol Monooxygenase
   H+ + o2 + NADPH + 4'-methyl-cholesta-8-enol -> h2o + NADP+ + 4alpha-hydroxymethyl-5alpha-cholesta-8-en-3beta-ol  (cytosol)
   Genes: Msmo1 or Faxdc2

170. Methylsterol Monooxygenase
   H+ + o2 + NADPH + 4alpha-hydroxymethyl-5alpha-cholesta-8-en-3beta-ol -> 2 h2o + NADP+ + 4alpha-formyl-5alpha-cholesta-8-en-3beta-ol  (cytosol)
   Genes: Msmo1 or Faxdc2

171. Methylsterol Monooxygenase
   H+ + o2 + NADPH + 4alpha-formyl-5alpha-cholesta-8-en-3beta-ol -> h2o + NADP+ + 4'-carboxy-5'-cholesta-8-en-3'-ol  (cytosol)
   Genes: Msmo1 or Faxdc2

172. 3Beta-Hydroxysteroid-4Alpha-Carboxylate 3-Dehydrogenase (Decarboxylating)
   NADP+ + 4'-carboxy-5'-cholesta-8-en-3'-ol -> H+ + co2 + NADPH + 5alpha-cholest-8-en-3-one  (cytosol)
   Genes: Nsdhl

173. 3Beta-Hydroxysteroid 3-Dehydrogenase
   H+ + NADPH + 5alpha-cholest-8-en-3-one -> NADP+ + 5alpha-cholest-8-en-3beta-ol  (cytosol)
   Genes: Hsd17b7

174. RE3136
   5alpha-cholest-8-en-3beta-ol <-> 5alpha-cholest-7-en-3beta-ol  (cytosol)
   Genes: Ebp

175. HMR 1557
   H+ + NADH + o2 + 5alpha-cholest-7-en-3beta-ol -> 2 h2o + NAD+ + cholesta-5,7-dien-3beta-ol  (cytosol)
   Genes: Sc5d

176. Lecithin-cholesterol acyltransferase
   chsterol c + phosphatidylcholine -> lysophosphatidylcholine + cholesterol ester  (extracellular space)
   Genes: Lcat

177. cholesterol monooxygenase, EC 1.14.15.6
   H+ + o2 + NADPH + chsterol c -> h2o + NADP+ + 20-hydroxycholesterol  (mitochondrion)

178. 4, 4-Dimethyl-5A-Cholesta-8, 24-Dien-3B-Ol:NADP+ D14-Oxidoreductase
   NADP+ + 4 4 dimethylzymosterol c29h48o <-> H+ + NADPH + 4 4 dimethylcholesta 8 14 24 trienol c29h46o  (endoplasmic reticulum)
   Genes: Tm7sf2

179. Squalene synthase, EC 2.5.1.21
   H+ + NADPH + 2 farnesyl diphosphate -> NADP+ + 2 diphosphate + squalene c30h50  (endoplasmic reticulum)
   Genes: Fdft1

180. Presqualene Diphosphate:Farnesyl-Diphosphate Farnesyltransferase
   H+ + NADPH + presqualene diphosphate <-> NADP+ + diphosphate + squalene c30h50  (endoplasmic reticulum)
   Genes: Fdft1

181. Squalene epoxidase, endoplasmic reticular (NADP), EC 1.14.13.132, 1.14.14.17, 1.14.99.7
   o2 + H+ + NADPH + squalene c30h50 -> h2o + NADP+ + s squalene 2 3 epoxide c30h50o  (endoplasmic reticulum)
   Genes: Sqle

182. lanosterol synthase, EC 5.4.99.7
   s squalene 2 3 epoxide c30h50o -> lanosterol c30h50o  (endoplasmic reticulum)
   Genes: Lss

183. cytochrome P450 lanosterol 14-alpha-demethylase
   3 o2 + 2 H+ + 3 NADPH + lanosterol c30h50o -> 4 h2o + 3 NADP+ + 4 4 dimethylcholesta 8 14 24 trienol c29h46o + formate  (endoplasmic reticulum)
   Genes: LOC100762189

184. Hydrolysis of 1-Gamma-Linolenoyl-Cholesterol, Cholesterol-Ester (18:3, Delta 6, 9, 12)
   h2o + 1-gamma-linolenoyl-cholesterol, cholesterol-ester (18:3, delta 6, 9, 12) -> chsterol c + H+ + gamma-linolenic acid  (lysosome)
   Genes: Lipa or Cel

185. Steryl-Ester Acylhydrolase
   h2o + 1-timnodnoyl-cholesterol, cholesterol-ester (20:5, delta 5,8,11,14,17) -> chsterol c + H+ + 5,8,11,14,17-eicosapentenoic acid  (lysosome)
   Genes: Lipa or Cel

186. Steryl-Ester Acylhydrolase
   h2o + cholesteryl docosahexanoate, cholesterol-ester (22:6, delta 4,7,10,13,16,19) -> chsterol c + H+ + cervonic acid, c22:6 n-3  (lysosome)
   Genes: Lipa or Cel

187. Farnesyl-diphosphate farnesyltransferase
   2 farnesyl diphosphate -> presqualene diphosphate + diphosphate  (endoplasmic reticulum)
   Genes: Fdft1

188. Hydroxymethylglutaryl CoA synthase (ir)
   h2o + acetyl-coa + acetoacetyl-coa -> CoA + H+ + hydroxymethylglutaryl coa c27h39n7o20p3s  (mitochondrion)
   Genes: Hmgcs2

189. hydroxymethylglutaryl-CoA lyase, EC 4.1.3.4
   hydroxymethylglutaryl coa c27h39n7o20p3s -> acetyl-coa + acetoacetate  (mitochondrion)
   Genes: Hmgcl

190. acetoacetyl-CoA synthetase, EC 6.2.1.16
   CoA + atp c10h12n5o13p3 + acetoacetate -> amp c10h12n5o7p + diphosphate + acetoacetyl-coa  (mitochondrion)
   Genes: Aacs

Genes: Acat1, Nsdhl, LOC100768776, Hsd17b7, Msmo1, Faxdc2, Soat1, Soat2, Dhcr24, Cyp7a1, Dhcr7, Ggps1, Fdps, Mvd, Ebp, Hmgcr, Hmgcs1, Hmgcs2, Hmgcl, Fdft1, Sqle, Lss, LOC100762189, Lbr, Tm7sf2, Sc5d, Lipa, Cel, Idi1, Idi2, Lcat, Mvk, Pmvk, Aacs